One subsystem of AGORA2 Staphylococcus epidermidis VCU123, a genome-scale metabolic model of Staphylococcus epidermidis VCU123, version 2.01: 191 reactions and 121 genes.

1. Demand for ATP, Cytosolic
   ATP + Water => ADP + proton + hydrogenphosphate  (cytosol)
   MetaNetX MNXR892

2. DNA replication
   => DNA replication  (cytosol)
   Genes: SEVCU123_RS10335 and unknown gene and SEVCU123_RS05180 and SEVCU123_RS03905 and SEVCU123_RS06640 and SEVCU123_RS05865 and SEVCU123_RS10900 and SEVCU123_RS10305 and SEVCU123_RS03910 and SEVCU123_RS01330 and (EQW00_RS06785 [WP_001831064.1] or SEVCU123_RS06645) and SEVCU123_RS02755 and (EQW00_RS04230 [WP_002457121.1] or SEVCU123_RS04085 or ssb [WP_001831333.1] or SEVCU123_RS04740 or WP_002488915.1 or WP_002488922.1 or SEVCU123_RS08455) and SEVCU123_RS06565 and unknown gene and SEVCU123_RS02750 and unknown gene and (SEVCU123_RS05885 or WP_002470540.1) and SEVCU123_RS05275 and SEVCU123_RS08310 and (SEVCU123_RS05860 or dnaA [WP_002455927.1]) and (gyrB [WP_001831817.1] or SEVCU123_RS05880) and WP_002470306.1

3. Protein biosynthesis
   => Protein biosynthesis  (cytosol)
   Genes: SEVCU123_RS07745 and SEVCU123_RS10290 and SEVCU123_RS04185 and (SEVCU123_RS10460 or WP_002440766.1) and SEVCU123_RS06980 and SEVCU123_RS06870 and SEVCU123_RS05310 and SEVCU123_RS01150 and SEVCU123_RS10285 and SEVCU123_RS03880 and SEVCU123_RS04745 and (SEVCU123_RS09825 or SEVCU123_RS07715 or SEVCU123_RS08155) and SEVCU123_RS00855 and SEVCU123_RS06910 and SEVCU123_RS10500 and SEVCU123_RS10365 and unknown genes and SEVCU123_RS01545 and SEVCU123_RS04885 and unknown gene and SEVCU123_RS06955 and SEVCU123_RS06865 and SEVCU123_RS06940 and SEVCU123_RS07680 and SEVCU123_RS04900 and SEVCU123_RS06985 and SEVCU123_RS06945 and SEVCU123_RS06935 and SEVCU123_RS03890 and SEVCU123_RS06890 and SEVCU123_RS00845 and SEVCU123_RS05375 and SEVCU123_RS05855 and SEVCU123_RS00990 and (fmt [WP_002439455.1] or SEVCU123_RS05195) and SEVCU123_RS06485 and SEVCU123_RS05225 and SEVCU123_RS06860 and SEVCU123_RS07690 and SEVCU123_RS05460 and SEVCU123_RS06900 and SEVCU123_RS04735 and SEVCU123_RS06920 and SEVCU123_RS05895 and SEVCU123_RS07025 and SEVCU123_RS06960 and SEVCU123_RS07735 and SEVCU123_RS03885 and SEVCU123_RS06885 and SEVCU123_RS06990 and (SEVCU123_RS06930 or SEVCU123_RS09830) and SEVCU123_RS05295 and SEVCU123_RS06880 and SEVCU123_RS05930 and SEVCU123_RS06925 and SEVCU123_RS05080 and SEVCU123_RS06905 and SEVCU123_RS08305 and SEVCU123_RS07740 and SEVCU123_RS07030 and SEVCU123_RS08875 and SEVCU123_RS06915 and SEVCU123_RS07000 and SEVCU123_RS04905 and unknown gene and SEVCU123_RS08825 and SEVCU123_RS00890 and SEVCU123_RS07775 and SEVCU123_RS07770 and SEVCU123_RS00250 and SEVCU123_RS06875 and SEVCU123_RS01035 and SEVCU123_RS06895 and SEVCU123_RS08255 and SEVCU123_RS08880 and SEVCU123_RS06950

4. RNA transcription
   => RNA transcription  (cytosol)
   Genes: unknown genes and SEVCU123_RS05955 and SEVCU123_RS06500 and SEVCU123_RS05305 and (WP_002469321.1 or SEVCU123_RS05270) and SEVCU123_RS05960 and SEVCU123_RS08195 and SEVCU123_RS07760 and SEVCU123_RS07755 and SEVCU123_RS06995 and (rnpA [WP_001832522.1] or SEVCU123_RS05850) and SEVCU123_RS05425

Boundary reactions, cytosol, leaves the system: 4-Hydroxy-benzyl alcohol; 5-deoxyribose; 5-Methylthio-D-ribose; S-Adenosyl-4-methylthio-2-oxobutanoate; Sodium; Biotin; 5-Deoxyadenosine; teichuronic acid (GlcA + GalNac, 45 repeating unit); [ThiS protein].

Boundary reactions, cytosol, both ways: 4,5-dihydroxy-2,3-pentanedione; Produced biomass; Peptidoglycan polymer (n-1 subunits); Sulfur; Thiocarboxy-[ThiS protein].

Boundary reactions, extracellular space, both ways: 2-Oxobutanoate; 4-Amino-5-hydroxymethyl-2-methylpyrimidine; 4-hydroxybenzoate; 5-Aminosalicylic Acid (Mesalamine); chenodeoxycholate; Acetate; N-Acetyl-5-Aminosalicylic Acid; Acetaldehyde; N-acetyl-D-glucosamine; N-Acetylisoniazid; (R)-Acetoin; Adenine; Adenosine; Adenosylcobalamin; 2-Oxoglutarate; D-alanine; L-alanine; L-alanyl-L-aspartate; L-alanyl-L-glutamine; L-alanyl-L-glutamate; L-alanylglycine; L-alanyl-L-histidine; L-alanyl-L-leucine; L-alanyl-L-threonine; Allantoin; L-arabinose; Arbutin; L-arginine; Arsenobetaine; arsenite; arsenate; L-aspartate; Biotin; benzoate; Benzamide; calcium(2+); Cadmium; L-cysteinylglycine; Choline; Cholate; Choline sulfate; Citrate; Chloride; Carbon dioxide; Co2+; L-Carnitine; cytosine; crotonobetaine; Cu2+; L-cysteine; Cytidine; 2-deoxyadenosine; deoxycholic acid; Deoxycytidine; Gemcitabine; 2,2-Difluorodeoxyuridine; glycochenodeoxycholate; Deoxyguanosine; Diacetyl; Deoxyinosine; 2-deoxy-D-ribose; Deoxyuridine; Ethanol; Fe2+; Fe3+; Ferrichrome; Folate; Formate; D-Fructose; L-Fucose 1-phosphate; Fumarate; D-Glucose 6-phosphate; galactitol; D-Glucosamine; gamma-butyrobetaine; glycolaldehyde; glycocholate; D-glucose; D-gluconate; L-glutamine; L-glutamate; Glycine; Glycyl-L-asparagine; Glycyl-L-aspartate; glycine betaine; Glycerol; Glycerol 3-phosphate; Gly-Cys; Glycyl-L-glutamine; Glycyl-L-glutamate; Glycylleucine; Glycyl-L-methionine; Glycylphenylalanine; Glycylproline; Glycyl-L-tyrosine; proton; Water; Hg2+; L-histidine; Hypoxanthine; L-isoleucine; Inosine; Isoniazid; potassium; D-lactate; L-lactate; Lactose; L-leucine; L-lysine; L-malate; Maltose; D-Mannose; D-Mannose 6-phosphate; methanol; D-Methionine; L-methionine; L-methionyl-L-alanine; L-methionine-R-sulfoxide; L-Methionine Sulfoxide; magnesium; Mn2+; D-Mannitol; Menaquinone 7; Menaquinone 8; Sodium; Nicotinate; Nicotinamide; Ammonium; NMN; Nitrite; Nitrate; O2; Ornithine; oxalate(2-); Lead; L-phenylalanine; Protoheme; hydrogenphosphate; Pimelate; (R)-Pantothenate; Diphosphate; L-proline; Putrescine; Pyridoxal; Ubiquinone-8; R406; R788 (Fostamatinib); D-ribose; Riboflavin; Salicin.

Boundary reactions, extracellular space, both ways: D-glucitol; D-serine; L-serine; sulfate; Spermidine; Succinate; Sucrose; Taurine; taurocholate; taurochenodeoxycholate; Taurodeoxycholic acid; Thiamin; L-threonine; Thymidine; Trehalose; L-tryptophan; L-tyrosine; uracil; Urea; Uridine; L-valine; Xanthine; Zinc.

Subsystem: Exchange/demand reaction